A KEGG organism pathway
Organism: Photorhabdus laumondii subsp. laumondii DSPV002N (Prokaryotes > Bacteria > Enterobacteria > Photorhabdus)
Genes are placed on KEGG's reference pathway by orthology. The organism may not use every step.
Only part of this genome's gene assignments is listed here. (part 1 of 2)

[Reaction sequence 1]
(1) L-Glutamate => L-Glutamyl-tRNA(Glu). tRNA(Glu) + L-Glutamate + ATP <=> L-Glutamyl-tRNA(Glu) + Diphosphate + AMP (R05578, EC 6.1.1.17). Catalysed by glutamyl-tRNA synthetase: gltX (A4R40_07010).
(2) L-Glutamyl-tRNA(Glu) => (S)-4-Amino-5-oxopentanoate. L-Glutamyl-tRNA(Glu) + NADPH + H+ <=> (S)-4-Amino-5-oxopentanoate + tRNA(Glu) + NADP+ (R04109, EC 1.2.1.70). Catalysed by glutamyl-tRNA reductase: hemA (A4R40_10370).
(3) (S)-4-Amino-5-oxopentanoate => 5-Aminolevulinate. 5-Aminolevulinate <=> (S)-4-Amino-5-oxopentanoate (R02272, EC 5.4.3.8). Catalysed by glutamate-1-semialdehyde 2,1-aminomutase: A4R40_04505.
(4) 5-Aminolevulinate => Porphobilinogen. 2 5-Aminolevulinate <=> Porphobilinogen + 2 H2O (R00036, EC 4.2.1.24). Catalysed by porphobilinogen synthase: A4R40_21865.
(5) Porphobilinogen => Hydroxymethylbilane. 4 Porphobilinogen + H2O <=> Hydroxymethylbilane + 4 Ammonia (R00084, EC 2.5.1.61). Catalysed by hydroxymethylbilane synthase: hemC (A4R40_23015).
(6) Hydroxymethylbilane => Uroporphyrinogen III. Hydroxymethylbilane <=> Uroporphyrinogen III + H2O (R03165, EC 4.2.1.75). Catalysed by uroporphyrinogen-III synthase: A4R40_23020.
(7) Uroporphyrinogen III => Coproporphyrinogen III. Uroporphyrinogen III <=> Coproporphyrinogen III + 4 CO2 (R03197, EC 4.1.1.37). Catalysed by uroporphyrinogen decarboxylase: hemE (A4R40_02400).
(8) Coproporphyrinogen III => Protoporphyrinogen IX. Coproporphyrinogen III + Oxygen <=> Protoporphyrinogen IX + 2 CO2 + 2 H2O (R03220, EC 1.3.3.3). Catalysed by coproporphyrinogen III oxidase: A4R40_06910. Alternatively: Coproporphyrinogen III + 2 S-Adenosyl-L-methionine <=> Protoporphyrinogen IX + 2 CO2 + 2 L-Methionine + 2 5'-Deoxyadenosine (R06895, EC 1.3.98.3). Catalysed by oxygen-independent coproporphyrinogen III oxidase: A4R40_01125.
(9) Protoporphyrinogen IX => Protoporphyrin. Protoporphyrinogen IX + 3 Quinone <=> Protoporphyrin + 3 Hydroquinone (R09489, EC 1.3.5.3). Catalysed by menaquinone-dependent protoporphyrinogen oxidase: A4R40_21815.
(10) Protoporphyrin => Heme. Protoporphyrin + Fe2+ <=> Heme + 2 H+ (R00310, EC 4.98.1.1). Catalysed by protoporphyrin/coproporphyrin ferrochelatase: A4R40_19075.

[Reaction sequence 2]
(1) Cob(II)yrinate a,c diamide => Adenosyl cobyrinate a,c diamide. 2 ATP + 2 Cob(II)yrinate a,c diamide + [Reduced NADPH---hemoprotein reductase] <=> 2 Triphosphate + 2 Adenosyl cobyrinate a,c diamide + [Oxidized NADPH---hemoprotein reductase] (R12184, EC 2.5.1.17). Catalysed by cob(I)alamin adenosyltransferase: A4R40_12205, A4R40_14815.
(2) Adenosyl cobyrinate a,c diamide => Adenosyl cobyrinate hexaamide. Adenosyl cobyrinate a,c diamide + 4 L-Glutamine + 4 ATP + 4 H2O <=> Adenosyl cobyrinate hexaamide + 4 L-Glutamate + 4 Orthophosphate + 4 ADP (R05225, EC 6.3.5.10). Catalysed by adenosylcobyric acid synthase: A4R40_14920.
(3) Adenosyl cobyrinate hexaamide => Adenosyl cobinamide. ATP + Adenosyl cobyrinate hexaamide + (R)-1-Aminopropan-2-ol <=> ADP + Orthophosphate + Adenosyl cobinamide (R07302, EC 6.3.1.10). Catalysed by adenosylcobinamide-phosphate synthase: A4R40_14975.
(4) Adenosyl cobinamide => Adenosyl cobinamide phosphate. Adenosyl cobinamide + ATP <=> Adenosyl cobinamide phosphate + ADP (R05221, EC 2.7.1.156). Catalysed by adenosylcobinamide kinase / adenosylcobinamide-phosphate guanylyltransferase: cobU (A4R40_14915). Alternatively: Adenosyl cobinamide + GTP <=> Adenosyl cobinamide phosphate + GDP (R06558, EC 2.7.1.156). Catalysed by adenosylcobinamide kinase / adenosylcobinamide-phosphate guanylyltransferase: cobU.
Alternative to steps 3-4: Adenosyl cobyrinate hexaamide => Adenosyl cobinamide phosphate. Adenosyl cobyrinate hexaamide + D-1-Aminopropan-2-ol O-phosphate + ATP <=> Adenosyl cobinamide phosphate + ADP + Orthophosphate (R06529, EC 6.3.1.10). Catalysed by adenosylcobinamide-phosphate synthase: A4R40_14975.
(5) Adenosyl cobinamide phosphate => Adenosine-GDP-cobinamide. Adenosyl cobinamide phosphate + GTP <=> Adenosine-GDP-cobinamide + Diphosphate (R05222, EC 2.7.7.62). Catalysed by adenosylcobinamide kinase / adenosylcobinamide-phosphate guanylyltransferase: cobU.
(6) New starting compound: Dimethylbenzimidazole => N1-(5-Phospho-alpha-D-ribosyl)-5,6-dimethylbenzimidazole. Nicotinate D-ribonucleotide + Dimethylbenzimidazole <=> Nicotinate + N1-(5-Phospho-alpha-D-ribosyl)-5,6-dimethylbenzimidazole + H+ (R04148, EC 2.4.2.21). Catalysed by nicotinate-nucleotide--dimethylbenzimidazole phosphoribosyltransferase: cobT (A4R40_14890).
(7) N1-(5-Phospho-alpha-D-ribosyl)-5,6-dimethylbenzimidazole => alpha-Ribazole. N1-(5-Phospho-alpha-D-ribosyl)-5,6-dimethylbenzimidazole + H2O <=> alpha-Ribazole + Orthophosphate (R04594, EC 3.1.3.73). Catalysed by alpha-ribazole phosphatase: A4R40_14895.
(8) Adenosine-GDP-cobinamide + alpha-Ribazole => Cobamide coenzyme. Cobamide coenzyme + GMP <=> Adenosine-GDP-cobinamide + alpha-Ribazole (R05223, EC 2.7.8.26). Catalysed by adenosylcobinamide-GDP ribazoletransferase: cobS (A4R40_14910).

[Reaction sequence 3]
(1) Malonyl-[acyl-carrier protein] => Malonyl-[acp] methyl ester. S-Adenosyl-L-methionine + Malonyl-[acyl-carrier protein] <=> S-Adenosyl-L-homocysteine + Malonyl-[acp] methyl ester (R09543, EC 2.1.1.197). Catalysed by malonyl-CoA O-methyltransferase: A4R40_07555.
(2) Malonyl-[acp] methyl ester => 3-Ketoglutaryl-[acp] methyl ester. Malonyl-[acp] methyl ester + Malonyl-[acyl-carrier protein] <=> 3-Ketoglutaryl-[acp] methyl ester + CO2 + Acyl-carrier protein (R10115, EC 2.3.1.179, 2.3.1.41). Catalysed by 3-oxoacyl-[acyl-carrier-protein] synthase I: A4R40_15900; 3-oxoacyl-[acyl-carrier-protein] synthase II: A4R40_09445, A4R40_11110, A4R40_14115, A4R40_20780, A4R40_23195.
(3) 3-Ketoglutaryl-[acp] methyl ester => 3-Hydroxyglutaryl-[acp] methyl ester. 3-Ketoglutaryl-[acp] methyl ester + NADPH + H+ <=> 3-Hydroxyglutaryl-[acp] methyl ester + NADP+ (R10116, EC 1.1.1.100). Catalysed by 3-oxoacyl-[acyl-carrier protein] reductase: A4R40_07815, A4R40_10400, fabG (A4R40_14125), A4R40_23205.
(4) 3-Hydroxyglutaryl-[acp] methyl ester => Enoylglutaryl-[acp] methyl ester. 3-Hydroxyglutaryl-[acp] methyl ester <=> Enoylglutaryl-[acp] methyl ester + H2O (R10117, EC 4.2.1.59). Catalysed by 3-hydroxyacyl-[acyl-carrier-protein] dehydratase: A4R40_03385.
(5) Enoylglutaryl-[acp] methyl ester => Glutaryl-[acp] methyl ester. Enoylglutaryl-[acp] methyl ester + NADPH + H+ <=> Glutaryl-[acp] methyl ester + NADP+ (R10118, EC 1.3.1.10). Catalysed by enoyl-[acyl-carrier protein] reductase I: A4R40_12885.
(6) Glutaryl-[acp] methyl ester => 3-Ketopimeloyl-[acp] methyl ester. Glutaryl-[acp] methyl ester + Malonyl-[acyl-carrier protein] <=> 3-Ketopimeloyl-[acp] methyl ester + CO2 + Acyl-carrier protein (R10119, EC 2.3.1.179, 2.3.1.41). Catalysed by 3-oxoacyl-[acyl-carrier-protein] synthase I: A4R40_15900; 3-oxoacyl-[acyl-carrier-protein] synthase II: A4R40_09445, A4R40_11110, A4R40_14115, A4R40_20780, A4R40_23195.
(7) 3-Ketopimeloyl-[acp] methyl ester => 3-Hydroxypimeloyl-[acp] methyl ester. 3-Ketopimeloyl-[acp] methyl ester + NADPH + H+ <=> 3-Hydroxypimeloyl-[acp] methyl ester + NADP+ (R10120, EC 1.1.1.100). Catalysed by 3-oxoacyl-[acyl-carrier protein] reductase: A4R40_07815, A4R40_10400, fabG, A4R40_23205.
(8) 3-Hydroxypimeloyl-[acp] methyl ester => Enoylpimeloyl-[acp] methyl ester. 3-Hydroxypimeloyl-[acp] methyl ester <=> Enoylpimeloyl-[acp] methyl ester + H2O (R10121, EC 4.2.1.59). Catalysed by 3-hydroxyacyl-[acyl-carrier-protein] dehydratase: A4R40_03385.
(9) Enoylpimeloyl-[acp] methyl ester => Pimeloyl-[acyl-carrier protein] methyl ester. Enoylpimeloyl-[acp] methyl ester + NADPH + H+ <=> Pimeloyl-[acyl-carrier protein] methyl ester + NADP+ (R10122, EC 1.3.1.10). Catalysed by enoyl-[acyl-carrier protein] reductase I: A4R40_12885.
(10) Pimeloyl-[acyl-carrier protein] methyl ester => Pimeloyl-[acyl-carrier protein]. Pimeloyl-[acyl-carrier protein] methyl ester + H2O <=> Pimeloyl-[acyl-carrier protein] + Methanol (R09725, EC 3.1.1.85). Catalysed by pimeloyl-[acyl-carrier protein] methyl ester esterase: A4R40_00995.

[Reaction sequence 4]
(1) GTP => 2,5-Diamino-6-(5-phospho-D-ribosylamino)pyrimidin-4(3H)-one. GTP + 4 H2O <=> Formate + 2,5-Diamino-6-(5-phospho-D-ribosylamino)pyrimidin-4(3H)-one + 2 Orthophosphate (R00425, EC 3.5.4.25). Catalysed by GTP cyclohydrolase II: ribA (A4R40_12110), A4R40_12320.
(2) 2,5-Diamino-6-(5-phospho-D-ribosylamino)pyrimidin-4(3H)-one => 5-Amino-6-(5'-phosphoribosylamino)uracil. 2,5-Diamino-6-(5-phospho-D-ribosylamino)pyrimidin-4(3H)-one + H2O <=> 5-Amino-6-(5'-phosphoribosylamino)uracil + Ammonia (R03459, EC 3.5.4.26). Catalysed by diaminohydroxyphosphoribosylaminopyrimidine deaminase / 5-amino-6-(5-phosphoribosylamino)uracil reductase: ribD (A4R40_19385).
(3) 5-Amino-6-(5'-phosphoribosylamino)uracil => 5-Amino-6-(5'-phospho-D-ribitylamino)uracil. 5-Amino-6-(5'-phospho-D-ribitylamino)uracil + NADP+ <=> 5-Amino-6-(5'-phosphoribosylamino)uracil + NADPH + H+ (R03458, EC 1.1.1.193). Catalysed by diaminohydroxyphosphoribosylaminopyrimidine deaminase / 5-amino-6-(5-phosphoribosylamino)uracil reductase: ribD.
(4) 5-Amino-6-(5'-phospho-D-ribitylamino)uracil => 5-Amino-6-(1-D-ribitylamino)uracil. 5-Amino-6-(5'-phospho-D-ribitylamino)uracil + H2O <=> 5-Amino-6-(1-D-ribitylamino)uracil + Orthophosphate (R07280, EC 3.1.3.104). Catalysed by FMN hydrolase / 5-amino-6-(5-phospho-D-ribitylamino)uracil phosphatase: A4R40_22980.
(5) New starting compound: D-Ribulose 5-phosphate => L-3,4-Dihydroxybutan-2-one 4-phosphate. D-Ribulose 5-phosphate <=> L-3,4-Dihydroxybutan-2-one 4-phosphate + Formate (R07281, EC 4.1.99.12). Catalysed by 3,4-dihydroxy 2-butanone 4-phosphate synthase: ribB (A4R40_19700).
(6) 5-Amino-6-(1-D-ribitylamino)uracil + L-3,4-Dihydroxybutan-2-one 4-phosphate => 6,7-Dimethyl-8-(D-ribityl)lumazine. 5-Amino-6-(1-D-ribitylamino)uracil + L-3,4-Dihydroxybutan-2-one 4-phosphate <=> 6,7-Dimethyl-8-(D-ribityl)lumazine + 2 H2O + Orthophosphate (R04457, EC 2.5.1.78). Catalysed by 6,7-dimethyl-8-ribityllumazine synthase: ribH (A4R40_19380).
(7) 6,7-Dimethyl-8-(D-ribityl)lumazine => Riboflavin. 2 6,7-Dimethyl-8-(D-ribityl)lumazine <=> Riboflavin + 5-Amino-6-(1-D-ribitylamino)uracil (R00066, EC 2.5.1.9). Catalysed by riboflavin synthase: A4R40_12975.
(8) Riboflavin => FMN. ATP + Riboflavin <=> ADP + FMN (R00549, EC 2.7.1.26). Catalysed by riboflavin kinase / FMN adenylyltransferase: A4R40_02930.
(9) FMN => FAD. ATP + FMN <=> Diphosphate + FAD (R00161, EC 2.7.7.2). Catalysed by riboflavin kinase / FMN adenylyltransferase: A4R40_02930.

[Reaction sequence 5]
(1) Chorismate <=> Isochorismate (R01717, EC 5.4.4.2). Catalysed by menaquinone-specific isochorismate synthase: A4R40_15365.
(2) Isochorismate => 2-Succinyl-5-enolpyruvyl-6-hydroxy-3-cyclohexene-1-carboxylate. Isochorismate + 2-Oxoglutarate <=> 2-Succinyl-5-enolpyruvyl-6-hydroxy-3-cyclohexene-1-carboxylate + CO2 (R08165, EC 2.2.1.9). Catalysed by 2-succinyl-5-enolpyruvyl-6-hydroxy-3-cyclohexene-1-carboxylate synthase: A4R40_15360.
(3) 2-Succinyl-5-enolpyruvyl-6-hydroxy-3-cyclohexene-1-carboxylate => (1R,6R)-6-Hydroxy-2-succinylcyclohexa-2,4-diene-1-carboxylate. 2-Succinyl-5-enolpyruvyl-6-hydroxy-3-cyclohexene-1-carboxylate <=> (1R,6R)-6-Hydroxy-2-succinylcyclohexa-2,4-diene-1-carboxylate + Pyruvate (R08166, EC 4.2.99.20). Catalysed by 2-succinyl-6-hydroxy-2,4-cyclohexadiene-1-carboxylate synthase: A4R40_15355.
(4) (1R,6R)-6-Hydroxy-2-succinylcyclohexa-2,4-diene-1-carboxylate => 2-Succinylbenzoate. 2-Succinylbenzoate + H2O <=> (1R,6R)-6-Hydroxy-2-succinylcyclohexa-2,4-diene-1-carboxylate (R04031, EC 4.2.1.113). Catalysed by o-succinylbenzoate synthase: A4R40_15345.
(5) 2-Succinylbenzoate => 2-Succinylbenzoyl-CoA. ATP + 2-Succinylbenzoate + CoA <=> AMP + Diphosphate + 2-Succinylbenzoyl-CoA (R04030, EC 6.2.1.26). Catalysed by o-succinylbenzoate---CoA ligase: A4R40_15340.
(6) 2-Succinylbenzoyl-CoA => 1,4-Dihydroxy-2-naphthoyl-CoA. 2-Succinylbenzoyl-CoA <=> 1,4-Dihydroxy-2-naphthoyl-CoA + H2O (R07263, EC 4.1.3.36). Catalysed by naphthoate synthase: A4R40_15350.
(7) 1,4-Dihydroxy-2-naphthoyl-CoA => 1,4-Dihydroxy-2-naphthoate. 1,4-Dihydroxy-2-naphthoyl-CoA + H2O <=> 1,4-Dihydroxy-2-naphthoate + CoA (R07262, EC 3.1.2.28). Catalysed by 1,4-dihydroxy-2-naphthoyl-CoA hydrolase: A4R40_13065.
(8) 1,4-Dihydroxy-2-naphthoate + all-trans-Polyprenyl diphosphate => Demethylmenaquinol. all-trans-Polyprenyl diphosphate + 1,4-Dihydroxy-2-naphthoate <=> Demethylmenaquinol + Diphosphate + CO2 (R10757, EC 2.5.1.74). Catalysed by 1,4-dihydroxy-2-naphthoate polyprenyltransferase: A4R40_23710.
(9) Demethylmenaquinol => Menaquinol. Demethylmenaquinol + S-Adenosyl-L-methionine <=> Menaquinol + S-Adenosyl-L-homocysteine (R09736, EC 2.1.1.163). Catalysed by demethylmenaquinone methyltransferase / 2-methoxy-6-polyprenyl-1,4-benzoquinol methylase: ubiE (A4R40_21895).

[Reaction sequence 6 (genes listed for only part of it)]
(1) GTP => Formamidopyrimidine nucleoside triphosphate. GTP + H2O <=> Formamidopyrimidine nucleoside triphosphate (R00428, EC 3.5.4.16). Catalysed by GTP cyclohydrolase IA: folE (A4R40_07825), A4R40_13925.
(2) Formamidopyrimidine nucleoside triphosphate => 2,5-Diaminopyrimidine nucleoside triphosphate. Formamidopyrimidine nucleoside triphosphate + H2O <=> 2,5-Diaminopyrimidine nucleoside triphosphate + Formate (R05046, EC 3.5.4.16). Catalysed by GTP cyclohydrolase IA: folE, A4R40_13925.
(3) 2,5-Diaminopyrimidine nucleoside triphosphate <=> 2,5-Diamino-6-(5'-triphosphoryl-3',4'-trihydroxy-2'-oxopentyl)-amino-4-oxopyrimidine (R05048, EC 3.5.4.16). Catalysed by GTP cyclohydrolase IA: folE, A4R40_13925.
(4) 2,5-Diamino-6-(5'-triphosphoryl-3',4'-trihydroxy-2'-oxopentyl)-amino-4-oxopyrimidine => 7,8-Dihydroneopterin 3'-triphosphate. 7,8-Dihydroneopterin 3'-triphosphate + H2O <=> 2,5-Diamino-6-(5'-triphosphoryl-3',4'-trihydroxy-2'-oxopentyl)-amino-4-oxopyrimidine (R04639, EC 3.5.4.16). Catalysed by GTP cyclohydrolase IA: folE, A4R40_13925.
(5) 7,8-Dihydroneopterin 3'-triphosphate => Dihydroneopterin phosphate. 7,8-Dihydroneopterin 3'-triphosphate + H2O <=> Dihydroneopterin phosphate + Diphosphate (R04638, EC 3.6.1.67). Catalysed by dihydroneopterin triphosphate diphosphatase: nudB (A4R40_10570).
(6) Dihydroneopterin phosphate => 7,8-Dihydroneopterin. Reaction R04621.
Alternative to steps 5-6: 7,8-Dihydroneopterin 3'-triphosphate => 7,8-Dihydroneopterin. 7,8-Dihydroneopterin 3'-triphosphate + 3 H2O <=> 7,8-Dihydroneopterin + 3 Orthophosphate (R04620, EC 3.1.3.1). Catalysed by alkaline phosphatase: A4R40_21105.
(7) 7,8-Dihydroneopterin => 6-(Hydroxymethyl)-7,8-dihydropterin. 7,8-Dihydroneopterin <=> Glycolaldehyde + 6-(Hydroxymethyl)-7,8-dihydropterin (R03504, EC 4.1.2.25). Catalysed by 7,8-dihydroneopterin aldolase/epimerase/oxygenase: folB (A4R40_19755).
(8) 6-(Hydroxymethyl)-7,8-dihydropterin => 6-Hydroxymethyl-7,8-dihydropterin diphosphate. ATP + 6-(Hydroxymethyl)-7,8-dihydropterin <=> AMP + 6-Hydroxymethyl-7,8-dihydropterin diphosphate (R03503, EC 2.7.6.3). Catalysed by 2-amino-4-hydroxy-6-hydroxymethyldihydropteridine diphosphokinase: A4R40_04360.
(9) From the product of step 7: 6-(Hydroxymethyl)-7,8-dihydropterin => Dihydropteroate. 6-(Hydroxymethyl)-7,8-dihydropterin + 4-Aminobenzoate <=> Dihydropteroate + H2O (R03066, EC 2.5.1.15). Catalysed by dihydropteroate synthase: folP (A4R40_22455).
(10) From the product of step 8: 6-Hydroxymethyl-7,8-dihydropterin diphosphate => Dihydropteroate. 6-Hydroxymethyl-7,8-dihydropterin diphosphate + 4-Aminobenzoate <=> Diphosphate + Dihydropteroate (R03067, EC 2.5.1.15). Catalysed by dihydropteroate synthase: folP.
(11) Dihydropteroate => Dihydrofolate. ATP + Dihydropteroate + L-Glutamate <=> ADP + Orthophosphate + Dihydrofolate (R02237, EC 6.3.2.12, 6.3.2.17). Catalysed by dihydrofolate synthase / folylpolyglutamate synthase: A4R40_15830.
(12) Dihydrofolate <=> Tetrahydrofolate. Tetrahydrofolate + NAD+ <=> Dihydrofolate + NADH + H+ (R00936, EC 1.5.1.3). Catalysed by dihydrofolate reductase: folA (A4R40_02995). Alternatively: Tetrahydrofolate + NADP+ <=> Dihydrofolate + NADPH + H+ (R00939, EC 1.5.1.3). Catalysed by dihydrofolate reductase: folA.

[Reaction sequence 7 (genes listed for only part of it)]
(1) Sulfur-carrier protein => Adenylyl-[sulfur-carrier protein]. Sulfur-carrier protein + ATP <=> Adenylyl-[sulfur-carrier protein] + Diphosphate (R07459, EC 2.7.7.73). Catalysed by sulfur carrier protein ThiS adenylyltransferase: A4R40_02375.
(2) Adenylyl-[sulfur-carrier protein] => Thiocarboxy-[sulfur-carrier protein]. [Enzyme]-S-sulfanylcysteine + Adenylyl-[sulfur-carrier protein] + Reduced acceptor <=> AMP + Thiocarboxy-[sulfur-carrier protein] + [Enzyme]-cysteine + Acceptor (R07461, EC 2.8.1.4). Catalysed by tRNA uracil 4-sulfurtransferase: A4R40_19315.
(3) New starting compound: L-Tyrosine => Iminoglycine. L-Tyrosine + S-Adenosyl-L-methionine + Reduced acceptor <=> Iminoglycine + 4-Cresol + 5'-Deoxyadenosine + L-Methionine + Acceptor (R10246, EC 4.1.99.19). Catalysed by 2-iminoacetate synthase: thiH (A4R40_02360).
(4) 1-Deoxy-D-xylulose 5-phosphate + Iminoglycine + Thiocarboxy-[sulfur-carrier protein] => 2-[(2R,5Z)-2-Carboxy-4-methylthiazol-5(2H)-ylidene]ethyl phosphate. 1-Deoxy-D-xylulose 5-phosphate + Iminoglycine + Thiocarboxy-[sulfur-carrier protein] <=> 2-[(2R,5Z)-2-Carboxy-4-methylthiazol-5(2H)-ylidene]ethyl phosphate + Sulfur-carrier protein + 2 H2O (R10247, EC 2.8.1.10). Catalysed by thiazole synthase: A4R40_02365.
(5) 2-[(2R,5Z)-2-Carboxy-4-methylthiazol-5(2H)-ylidene]ethyl phosphate => 2-(2-Carboxy-4-methylthiazol-5-yl)ethyl phosphate. Reaction R09977.
(6) New starting compound: Aminoimidazole ribotide => 4-Amino-2-methyl-5-(phosphooxymethyl)pyrimidine. Aminoimidazole ribotide + S-Adenosyl-L-methionine <=> 4-Amino-2-methyl-5-(phosphooxymethyl)pyrimidine + 5'-Deoxyadenosine + L-Methionine + Formate + CO (R03472, EC 4.1.99.17). Catalysed by phosphomethylpyrimidine synthase: A4R40_02385.
(7) 4-Amino-2-methyl-5-(phosphooxymethyl)pyrimidine => 4-Amino-5-hydroxymethyl-2-methylpyrimidine diphosphate. ATP + 4-Amino-2-methyl-5-(phosphooxymethyl)pyrimidine <=> ADP + 4-Amino-5-hydroxymethyl-2-methylpyrimidine diphosphate (R04509, EC 2.7.4.7). Catalysed by hydroxymethylpyrimidine/phosphomethylpyrimidine kinase: A4R40_13870.
(8) 4-Amino-5-hydroxymethyl-2-methylpyrimidine diphosphate + 2-(2-Carboxy-4-methylthiazol-5-yl)ethyl phosphate => Thiamin monophosphate. 4-Amino-5-hydroxymethyl-2-methylpyrimidine diphosphate + 2-(2-Carboxy-4-methylthiazol-5-yl)ethyl phosphate <=> Thiamin monophosphate + Diphosphate + CO2 (R10712, EC 2.5.1.3). Catalysed by thiamine-phosphate pyrophosphorylase: A4R40_02380.
(9) Thiamin monophosphate => Thiamin diphosphate. ATP + Thiamin monophosphate <=> ADP + Thiamin diphosphate (R00617, EC 2.7.4.16). Catalysed by thiamine-monophosphate kinase: A4R40_19370.

[Reaction sequence 8 (genes listed for only part of it)]
(1) Chorismate <=> 4-Hydroxybenzoate. 4-Hydroxybenzoate + Pyruvate <=> Chorismate (R01302, EC 4.1.3.40). Catalysed by chorismate lyase: A4R40_21690.
(2) 4-Hydroxybenzoate + all-trans-Polyprenyl diphosphate => 4-Hydroxy-3-polyprenylbenzoate. all-trans-Polyprenyl diphosphate + 4-Hydroxybenzoate <=> 4-Hydroxy-3-polyprenylbenzoate + Diphosphate (R05000, EC 2.5.1.39). Catalysed by 4-hydroxybenzoate polyprenyltransferase: ubiA (A4R40_21685).
(3) 4-Hydroxy-3-polyprenylbenzoate => 2-Polyprenylphenol. 2-Polyprenylphenol + CO2 <=> 4-Hydroxy-3-polyprenylbenzoate (R04985, EC 4.1.1.98). Catalysed by 4-hydroxy-3-polyprenylbenzoate decarboxylase: A4R40_21850; flavin prenyltransferase: A4R40_15810.
(4) 2-Polyprenylphenol => 2-Polyprenyl-6-hydroxyphenol. 2-Polyprenylphenol + NADPH + H+ + Oxygen <=> 2-Polyprenyl-6-hydroxyphenol + NADP+ + H2O (R08768, EC 1.14.13.240). Catalysed by 2-polyprenylphenol 6-hydroxylase: A4R40_17890.
(5) 2-Polyprenyl-6-hydroxyphenol => 2-Polyprenyl-6-methoxyphenol. 2-Polyprenyl-6-hydroxyphenol + S-Adenosyl-L-methionine <=> 2-Polyprenyl-6-methoxyphenol + S-Adenosyl-L-homocysteine (R08769, EC 2.1.1.222). Catalysed by 2-polyprenyl-6-hydroxyphenyl methylase / 3-demethylubiquinone-9 3-methyltransferase: A4R40_15245.
(6) 2-Polyprenyl-6-methoxyphenol => 2-Methoxy-6-all-trans-polyprenyl-1,4-benzoquinol. Reaction R12658.
(7) 2-Methoxy-6-all-trans-polyprenyl-1,4-benzoquinol => 5-Methoxy-2-methyl-3-(all-trans-polyprenyl)benzene-1,4-diol. S-Adenosyl-L-methionine + 2-Methoxy-6-all-trans-polyprenyl-1,4-benzoquinol <=> S-Adenosyl-L-homocysteine + 5-Methoxy-2-methyl-3-(all-trans-polyprenyl)benzene-1,4-diol (R09737, EC 2.1.1.201). Catalysed by demethylmenaquinone methyltransferase / 2-methoxy-6-polyprenyl-1,4-benzoquinol methylase: ubiE.
(8) 5-Methoxy-2-methyl-3-(all-trans-polyprenyl)benzene-1,4-diol => 3-Demethylubiquinol. 5-Methoxy-2-methyl-3-(all-trans-polyprenyl)benzene-1,4-diol + Reduced acceptor + Oxygen <=> 3-Demethylubiquinol + Acceptor + H2O (R12067, EC 1.14.99.60). Catalysed by 3-demethoxyubiquinol 3-hydroxylase: ubiF (A4R40_06535).
(9) 3-Demethylubiquinol => Ubiquinol. S-Adenosyl-L-methionine + 3-Demethylubiquinol <=> S-Adenosyl-L-homocysteine + Ubiquinol (R12657, EC 2.1.1.64). Catalysed by 2-polyprenyl-6-hydroxyphenyl methylase / 3-demethylubiquinone-9 3-methyltransferase: A4R40_15245.

[Reaction sequence 9]
(1) L-Glutamyl-tRNA(Glu) => (S)-4-Amino-5-oxopentanoate. Reaction R04109 (hemA), as in step 2 of reaction sequence 1.
(2) (S)-4-Amino-5-oxopentanoate => 5-Aminolevulinate. Reaction R02272 (A4R40_04505), as in step 3 of reaction sequence 1.
(3) 5-Aminolevulinate => Porphobilinogen. Reaction R00036 (A4R40_21865), as in step 4 of reaction sequence 1.
(4) Porphobilinogen => Hydroxymethylbilane. Reaction R00084 (hemC), as in step 5 of reaction sequence 1.
(5) Hydroxymethylbilane => Uroporphyrinogen III. Reaction R03165 (A4R40_23020), as in step 6 of reaction sequence 1.
(6) Uroporphyrinogen III => Precorrin 2. 2 S-Adenosyl-L-methionine + Uroporphyrinogen III <=> 2 S-Adenosyl-L-homocysteine + Precorrin 2 (R03194, EC 2.1.1.107). Catalysed by uroporphyrin-III C-methyltransferase / precorrin-2 dehydrogenase / sirohydrochlorin ferrochelatase: A4R40_03540; uroporphyrin-III C-methyltransferase: A4R40_14835; uroporphyrin-III C-methyltransferase: A4R40_23025.
(7) Precorrin 2 => Sirohydrochlorin. Precorrin 2 + NAD+ <=> Sirohydrochlorin + NADH + H+ (R03947, EC 1.3.1.76). Catalysed by uroporphyrin-III C-methyltransferase / precorrin-2 dehydrogenase / sirohydrochlorin ferrochelatase: A4R40_03540.
(8) Sirohydrochlorin => Siroheme. Siroheme + 2 H+ <=> Fe2+ + Sirohydrochlorin (R02864, EC 4.99.1.4). Catalysed by uroporphyrin-III C-methyltransferase / precorrin-2 dehydrogenase / sirohydrochlorin ferrochelatase: A4R40_03540.

[Reaction sequence 10]
(1) D-Erythrose 4-phosphate <=> 4-Phospho-D-erythronate. D-Erythrose 4-phosphate + NAD+ + H2O <=> 4-Phospho-D-erythronate + NADH + H+ (R01825, EC 1.2.1.72). Catalysed by D-erythrose 4-phosphate dehydrogenase: gapA (A4R40_04770).
(2) 4-Phospho-D-erythronate <=> 2-Oxo-3-hydroxy-4-phosphobutanoate. 4-Phospho-D-erythronate + NAD+ <=> 2-Oxo-3-hydroxy-4-phosphobutanoate + NADH + H+ (R04210, EC 1.1.1.290). Catalysed by erythronate-4-phosphate dehydrogenase: A4R40_15855.
(3) 2-Oxo-3-hydroxy-4-phosphobutanoate <=> O-Phospho-4-hydroxy-L-threonine. O-Phospho-4-hydroxy-L-threonine + 2-Oxoglutarate <=> 2-Oxo-3-hydroxy-4-phosphobutanoate + L-Glutamate (R05085, EC 2.6.1.52). Catalysed by phosphoserine aminotransferase: A4R40_08195.
(4) O-Phospho-4-hydroxy-L-threonine => 2-Amino-3-oxo-4-phosphonooxybutyrate. O-Phospho-4-hydroxy-L-threonine + NAD+ <=> 2-Amino-3-oxo-4-phosphonooxybutyrate + NADH + H+ (R05681, EC 1.1.1.262). Catalysed by 4-hydroxythreonine-4-phosphate dehydrogenase: pdxA (A4R40_03015).
(5) 2-Amino-3-oxo-4-phosphonooxybutyrate => 3-Amino-2-oxopropyl phosphate. 2-Amino-3-oxo-4-phosphonooxybutyrate <=> 3-Amino-2-oxopropyl phosphate + CO2 (R07406, EC 1.1.1.262). Catalysed by 4-hydroxythreonine-4-phosphate dehydrogenase: pdxA.
(6) 3-Amino-2-oxopropyl phosphate => Pyridoxine phosphate. 3-Amino-2-oxopropyl phosphate + 1-Deoxy-D-xylulose 5-phosphate <=> Pyridoxine phosphate + Orthophosphate + 2 H2O (R05838, EC 2.6.99.2). Catalysed by pyridoxine 5-phosphate synthase: A4R40_16640.
(7) Pyridoxine phosphate => Pyridoxal phosphate. Pyridoxine phosphate + Oxygen <=> Hydrogen peroxide + Pyridoxal phosphate (R00278, EC 1.4.3.5). Catalysed by pyridoxamine 5'-phosphate oxidase: A4R40_12910.

The pathway described above: Biosynthesis of cofactors - Photorhabdus laumondii subsp. laumondii DSPV002N
KEGG pathway plum01240
Class: Pathway map
